MGYG000311145.gff (ParkinsonLab/ChickenGIT_modeling): pyruvate fermentation to butanol I
Organism: an organism or community that the file does not name
5 reactions and 2 genes.

1. Ethanol:NADP+ oxidoreductase, EC 1.1.1.2
   NADP + Ethanol <-> H+ + NADPH + Acetaldehyde  (cytosol)
   Genes: MGYG000311145_19_11527_12654

2. Glycerol:NADP+ oxidoreductase, EC 1.1.1.2
   NADP + Glycerol <-> H+ + NADPH + D-Glyceraldehyde  (cytosol)
   Genes: MGYG000311145_19_11527_12654 or MGYG000311145_28_4195_4857

3. indole-3-ethanol:NADP+ oxidoreductase, EC 1.1.1.2
   NADP + Tryptophol <-> H+ + NADPH + Indoleacetaldehyde  (cytosol)
   Genes: MGYG000311145_19_11527_12654

4. 6-Hydroxyhexanoate:NADP+ oxidoreductase, EC 1.1.1.2
   NADP + 6-Hydroxyhexanoate <-> H+ + NADPH + 6-Oxohexanoate  (cytosol)
   Genes: MGYG000311145_19_11527_12654

5. pyruvate ferredoxin oxidoreductase, EC 1.2.7.1
   H+ + Acetyl-CoA + CO2 + 2 Reducedferredoxin <-> Pyruvate + CoA + 2 Oxidizedferredoxin  (cytosol)